AGORA2 Helicobacter pylori BM013A: Biotin metabolism
Organism: Helicobacter pylori BM013A
7 reactions and 7 genes.
Reactions are grouped by the subsystem they have in other AGORA2 strains.

1. 8-amino-7-oxononanoate synthase, EC 2.3.1.47
   L-alanine + H+ + Pimeloyl-CoA <=> 8-Amino-7-oxononanoate + CO2 + CoA  (cytoplasm)
   Genes: Helicobacter_pylori_BM013A__.RAST.CDS.547

2. adenosylmethionine-8-amino-7-oxononanoate transaminase, EC 2.6.1.62
   8-Amino-7-oxononanoate + S-Adenosyl-L-methionine <=> S-Adenosyl-4-methylthio-2-oxobutanoate + 7,8-Diaminononanoate  (cytoplasm)
   Genes: Helicobacter_pylori_BM013A__.RAST.CDS.925

3. dethiobiotin synthase, EC 6.3.3.3
   ATP + CO2 + 7,8-Diaminononanoate => ADP + Dethiobiotin + 3 H+ + phosphate  (cytoplasm)
   Genes: Helicobacter_pylori_BM013A__.RAST.CDS.28

4. Biotin synthase, EC 2.8.1.6
   S-Adenosyl-L-methionine + Dethiobiotin + Sulfur => Biotin + 5-Deoxyadenosine + H+ + L-methionine  (cytoplasm)
   Genes: Helicobacter_pylori_BM013A__.RAST.CDS.1335

5. Biotin sulfoxide reductase, EC 1.-.-.-
   d-biotin d-sulfoxide + H+ + NADH => Biotin + H2O + NAD+  (cytoplasm)
   Genes: Helicobacter_pylori_BM013A__.RAST.CDS.975

6. Biotin sulfoxide reductase, EC 1.-.-.-
   d-biotin d-sulfoxide + H+ + NADPH => Biotin + H2O + NADP+  (cytoplasm)
   Genes: Helicobacter_pylori_BM013A__.RAST.CDS.975

7. biotin-carboxyl-carrier-protein:carbon-dioxide ligase (ADP-forming)
   Holocarboxylase (biotin covalent bound to Lys residue of apoC) + ATP + Bicarbonate => ADP + Carboxybiotin-carboxyl-carrier protein + H+ + phosphate  (cytoplasm)
   Genes: Helicobacter_pylori_BM013A__.RAST.CDS.1014 and unknown gene and Helicobacter_pylori_BM013A__.RAST.CDS.1013 and unknown gene

Genes: Helicobacter_pylori_BM013A__.RAST.CDS.925, Helicobacter_pylori_BM013A__.RAST.CDS.547, Helicobacter_pylori_BM013A__.RAST.CDS.975, Helicobacter_pylori_BM013A__.RAST.CDS.1014, Helicobacter_pylori_BM013A__.RAST.CDS.1013, Helicobacter_pylori_BM013A__.RAST.CDS.1335, Helicobacter_pylori_BM013A__.RAST.CDS.28